fatty acid elongation -- saturated in Serinicoccus marinus
Subsystem of Serinicoccus-marinus (paromita98/RECONSTRUCTION-OF-GENOME-SCALE-METABOLIC-MODEL), a genome-scale metabolic model of Serinicoccus marinus. It holds 62 reactions and 6 genes.

- H+ + NADH + (2E)-Dodecenoyl-[acp] -> NAD + Dodecanoyl-ACP in the cytosol. Dodecanoyl-[acyl-carrier protein]:malonyl-CoA C-acyltransferase(decarboxylating, oxoacyl- and enoyl-reducing) (EC 2.3.1.86), encoded by NZ_CP043808_1_105929_107392 or NZ_CP043808_1_2447651_2446158 or NZ_CP043808_1_2898761_2900296.
- H+ + Dodecanoyl-ACP + Malonyl-acyl-carrierprotein- -> CO2 + 3-oxotetradecanoyl-acp + ACP in the cytosol. dodecanoyl-[acyl-carrier-protein]:malonyl-[acyl-carrier-protein] C-acyltransferase (decarboxylating) (EC 2.3.1.180), encoded by NZ_CP043808_1_105929_107392 or NZ_CP043808_1_1947815_1948801 or NZ_CP043808_1_1949276_1950505 or NZ_CP043808_1_2447651_2446158 or NZ_CP043808_1_2898761_2900296.
- NADP + HMA <-> H+ + NADPH + 3-oxotetradecanoyl-acp in the cytosol. (3R)-3-Hydroxytetradecanoyl-[acyl-carrier-protein]:NADP+ oxidoreductase (EC 2.3.1.86), encoded by NZ_CP043808_1_105929_107392 or NZ_CP043808_1_1749293_1748589 or NZ_CP043808_1_2447651_2446158 or NZ_CP043808_1_2898761_2900296.
- (R)-3-Hydroxybutanoyl-[acyl-carrier protein] -> H2O + But-2-enoyl-[acyl-carrier protein] in the cytosol. (3R)-3-Hydroxybutanoyl-[acyl-carrier-protein] hydro-lyase (EC 4.2.1.59, 4.2.1.58, 4.2.1.60, 4.2.1.61), no gene assigned.
- H+ + NADH + But-2-enoyl-[acyl-carrier protein] -> NAD + Butyryl-ACP in the cytosol. Butyryl-[acyl-carrier protein]:malonyl-CoA C-acyltransferase(decarboxylating, oxoacyl- and enoyl-reducing) (EC 2.3.1.86), encoded by NZ_CP043808_1_105929_107392 or NZ_CP043808_1_2447651_2446158 or NZ_CP043808_1_2898761_2900296.
- H+ + Butyryl-ACP + Malonyl-acyl-carrierprotein- -> CO2 + 3-Oxohexanoyl-[acp] + ACP in the cytosol. butyryl-[acyl-carrier protein]:malonyl-[acyl-carrier-protein] C-acyltransferase (decarboxylating) (EC 2.3.1.180), encoded by NZ_CP043808_1_105929_107392 or NZ_CP043808_1_1947815_1948801 or NZ_CP043808_1_1949276_1950505 or NZ_CP043808_1_2447651_2446158 or NZ_CP043808_1_2898761_2900296.
- NADP + D-3-Hydroxyhexanoyl-[acp] <-> H+ + NADPH + 3-Oxohexanoyl-[acp] in the cytosol. (3R)-3-Hydroxyhexanoyl-[acyl-carrier-protein]:NADP+ oxidoreductase (EC 2.3.1.86), encoded by NZ_CP043808_1_105929_107392 or NZ_CP043808_1_1749293_1748589 or NZ_CP043808_1_2447651_2446158 or NZ_CP043808_1_2898761_2900296.
- (R)-3-Hydroxyacyl-[acyl-carrier protein] <-> H2O + But-2-enoyl-[acyl-carrier protein] in the cytosol. 3-hydroxyacyl-[acyl-carrier-protein] dehydratase (n-C4:0) (EC 4.2.1.59, 4.2.1.58, 4.2.1.60, 4.2.1.61), no gene assigned.
- D-3-Hydroxyhexanoyl-[acp] <-> H2O + (2E)-Hexenoyl-[acp] in the cytosol. (3R)-3-Hydroxybutanoyl-[acyl-carrier-protein] hydro-lyase (EC 2.3.1.86), encoded by NZ_CP043808_1_105929_107392 or NZ_CP043808_1_2447651_2446158 or NZ_CP043808_1_2898761_2900296.
- H+ + NADH + (2E)-Hexenoyl-[acp] -> NAD + Hexanoyl-ACP in the cytosol. Hexanoyl-[acyl-carrier protein]:malonyl-CoA C-acyltransferase(decarboxylating, oxoacyl- and enoyl-reducing) (EC 2.3.1.86), encoded by NZ_CP043808_1_105929_107392 or NZ_CP043808_1_2447651_2446158 or NZ_CP043808_1_2898761_2900296.
- H+ + Hexanoyl-ACP + Malonyl-acyl-carrierprotein- -> CO2 + 3-oxooctanoyl-acp + ACP in the cytosol. hexanoyl-[acyl-carrier protein]:malonyl-[acyl-carrier-protein] C-acyltransferase (decarboxylating) (EC 2.3.1.180), encoded by NZ_CP043808_1_105929_107392 or NZ_CP043808_1_1947815_1948801 or NZ_CP043808_1_1949276_1950505 or NZ_CP043808_1_2447651_2446158 or NZ_CP043808_1_2898761_2900296.
- NADP + (R)-3-Hydroxyoctanoyl-[acyl-carrier protein] <-> H+ + NADPH + 3-oxooctanoyl-acp in the cytosol. (3R)-3-Hydroxyoctanoyl-[acyl-carrier-protein]:NADP+ oxidoreductase (EC 2.3.1.86), encoded by NZ_CP043808_1_105929_107392 or NZ_CP043808_1_1749293_1748589 or NZ_CP043808_1_2447651_2446158 or NZ_CP043808_1_2898761_2900296.
- H+ + NADPH + (2E)-Hexenoyl-[acp] -> NADP + Hexanoyl-ACP in the cytosol. Hexanoyl-[acyl-carrier protein]:oxoacyl- and enoyl-reducing and thioester-hydrolysing) (EC 2.3.1.86, 2.3.1.85), encoded by NZ_CP043808_1_105929_107392 or NZ_CP043808_1_2447651_2446158 or NZ_CP043808_1_2898761_2900296.
- R-3-hydroxypalmitoyl-acyl-carrierprotein- <-> H2O + (2E)-Hexadecenoyl-[acp] in the cytosol. (3R)-3-Hydroxypalmitoyl-[acyl-carrier-protein] hydro-lyase (EC 2.3.1.86), encoded by NZ_CP043808_1_105929_107392 or NZ_CP043808_1_2447651_2446158 or NZ_CP043808_1_2898761_2900296.
- H+ + NADH + (2E)-Hexadecenoyl-[acp] -> NAD + hexadecanoyl-acp in the cytosol. Hexadecanoyl-[acyl-carrier protein]:malonyl-CoA C-acyltransferase(decarboxylating, oxoacyl- and enoyl-reducing) (EC 2.3.1.86), encoded by NZ_CP043808_1_105929_107392 or NZ_CP043808_1_2447651_2446158 or NZ_CP043808_1_2898761_2900296.
- H+ + NADH + (2E)-Hexadecenoyl-[acp] -> NAD + Palmitoyl-ACP in the cytosol. trans hexadecenoyl-[acp] reductase (EC 1.3.1.9), no gene assigned.
- H+ + Malonyl-acyl-carrierprotein- + Palmitoyl-ACP -> CO2 + ACP + 3-Oxooctadecanoyl-[acyl-carrier protein] in the cytosol. 3-oxoacyl-[acyl-carrier-protein] synthase (n-C18:0) (EC 2.3.1.179, 2.3.1.41), encoded by NZ_CP043808_1_1949276_1950505.
- H+ + NADPH + 3-Oxooctadecanoyl-[acyl-carrier protein] <-> NADP + R-3-Hydroxyoctadecanoyl-acyl-carrierprotein- in the cytosol. 3-oxoacyl-[acyl-carrier-protein] reductase (n-C18:0) (EC 1.1.1.100), encoded by NZ_CP043808_1_1749293_1748589.
- R-3-Hydroxyoctadecanoyl-acyl-carrierprotein- -> H2O + trans-octadec-2-enoyl-[acyl-carrier protein] in the cytosol. 3-hydroxyacyl-[acyl-carrier-protein] dehydratase (n-C18:0) (EC 4.2.1.59, 4.2.1.58, 4.2.1.60, 4.2.1.61), no gene assigned.
- H+ + NADPH + (2E)-Hexadecenoyl-[acp] <-> NADP + Palmitoyl-ACP in the cytosol. trans hexadecenoyl-[acp] reductase (NADPH, B-specific) (EC 1.3.1.10, 1.3.1.104, 1.3.1.39), no gene assigned.
- (R)-3-Hydroxyoctanoyl-[acyl-carrier protein] -> H2O + (2E)-Octenoyl-[acp] in the cytosol. (3R)-3-Hydroxybutanoyl-[acyl-carrier-protein] hydro-lyase (EC 2.3.1.86), encoded by NZ_CP043808_1_105929_107392 or NZ_CP043808_1_2447651_2446158 or NZ_CP043808_1_2898761_2900296.
- H+ + NADH + (2E)-Octenoyl-[acp] -> NAD + Octanoyl-ACP in the cytosol. Octanoyl-[acyl-carrier protein]:malonyl-CoA C-acyltransferase(decarboxylating, oxoacyl- and enoyl-reducing) (EC 2.3.1.86), encoded by NZ_CP043808_1_105929_107392 or NZ_CP043808_1_2447651_2446158 or NZ_CP043808_1_2898761_2900296.
- H+ + Octanoyl-ACP + Malonyl-acyl-carrierprotein- -> CO2 + 3-oxodecanoyl-acp + ACP in the cytosol. Octanoyl-[acyl-carrier protein]:malonyl-[acyl-carrier-protein] C-acyltransferase (decarboxylating) (EC 2.3.1.180), encoded by NZ_CP043808_1_105929_107392 or NZ_CP043808_1_1947815_1948801 or NZ_CP043808_1_1949276_1950505 or NZ_CP043808_1_2447651_2446158 or NZ_CP043808_1_2898761_2900296.
- H+ + NADPH + 3-oxodecanoyl-acp -> NADP + (R)-3-Hydroxydecanoyl-[acyl-carrier protein] in the cytosol. (3R)-3-Hydroxydecanoyl-[acyl-carrier-protein]:NADP+ oxidoreductase (EC 2.3.1.86), encoded by NZ_CP043808_1_105929_107392 or NZ_CP043808_1_1749293_1748589 or NZ_CP043808_1_2447651_2446158 or NZ_CP043808_1_2898761_2900296.
- (R)-3-Hydroxydecanoyl-[acyl-carrier protein] <-> H2O + (2E)-Decenoyl-[acp] in the cytosol. (3R)-3-Hydroxybutanoyl-[acyl-carrier-protein] hydro-lyase (EC 2.3.1.86), encoded by NZ_CP043808_1_105929_107392 or NZ_CP043808_1_2447651_2446158 or NZ_CP043808_1_2898761_2900296.
- H+ + NADH + (2E)-Decenoyl-[acp] -> NAD + Decanoyl-ACP in the cytosol. Decanoyl-[acyl-carrier protein]:malonyl-CoA C-acyltransferase(decarboxylating, oxoacyl- and enoyl-reducing) (EC 2.3.1.86), encoded by NZ_CP043808_1_105929_107392 or NZ_CP043808_1_2447651_2446158 or NZ_CP043808_1_2898761_2900296.
- H+ + Decanoyl-ACP + Malonyl-acyl-carrierprotein- -> CO2 + 3-oxododecanoyl-acp + ACP in the cytosol. Decanoyl-[acyl-carrier protein]:malonyl-[acyl-carrier-protein] C-acyltransferase (decarboxylating) (EC 2.3.1.180), encoded by NZ_CP043808_1_105929_107392 or NZ_CP043808_1_1947815_1948801 or NZ_CP043808_1_1949276_1950505 or NZ_CP043808_1_2447651_2446158 or NZ_CP043808_1_2898761_2900296.
- NADP + D-3-Hydroxydodecanoyl-[acp] <-> H+ + NADPH + 3-oxododecanoyl-acp in the cytosol. (3R)-3-Hydroxydodecanoyl-[acyl-carrier-protein]:NADP+ oxidoreductase (EC 2.3.1.86), encoded by NZ_CP043808_1_105929_107392 or NZ_CP043808_1_1749293_1748589 or NZ_CP043808_1_2447651_2446158 or NZ_CP043808_1_2898761_2900296.
- H+ + NADPH + (2E)-Octenoyl-[acp] -> NADP + Octanoyl-ACP in the cytosol. Octanoyl-[acyl-carrier protein]:malonyl-CoA C-acyltransferase(decarboxylating, oxoacyl- and enoyl-reducing and thioester-hydrolysing) (EC 2.3.1.86, 2.3.1.85), encoded by NZ_CP043808_1_105929_107392 or NZ_CP043808_1_2447651_2446158 or NZ_CP043808_1_2898761_2900296.
- HMA <-> H2O + (2E)-Tetradecenoyl-[acp] in the cytosol. (3R)-3-Hydroxypalmitoyl-[acyl-carrier-protein] hydro-lyase (EC 2.3.1.86), encoded by NZ_CP043808_1_105929_107392 or NZ_CP043808_1_2447651_2446158 or NZ_CP043808_1_2898761_2900296.
- H+ + NADH + (2E)-Tetradecenoyl-[acp] -> NAD + Myristoyl-ACP in the cytosol. Tetradecanoyl-[acyl-carrier protein]:malonyl-CoA C-acyltransferase(decarboxylating, oxoacyl- and enoyl-reducing) (EC 2.3.1.86), encoded by NZ_CP043808_1_105929_107392 or NZ_CP043808_1_2447651_2446158 or NZ_CP043808_1_2898761_2900296.
- H+ + Myristoyl-ACP + Malonyl-acyl-carrierprotein- -> CO2 + 3-oxohexadecanoyl-acp + ACP in the cytosol. Tetradecanoyl-[acyl-carrier protein]:malonyl-[acyl-carrier-protein] C-acyltransferase (decarboxylating) (EC 2.3.1.180), encoded by NZ_CP043808_1_105929_107392 or NZ_CP043808_1_1947815_1948801 or NZ_CP043808_1_1949276_1950505 or NZ_CP043808_1_2447651_2446158 or NZ_CP043808_1_2898761_2900296.
- NADP + R-3-hydroxypalmitoyl-acyl-carrierprotein- <-> H+ + NADPH + 3-oxohexadecanoyl-acp in the cytosol. (3R)-3-Hydroxypalmitoyl-[acyl-carrier-protein]:NADP+ oxidoreductase (EC 2.3.1.86), encoded by NZ_CP043808_1_105929_107392 or NZ_CP043808_1_1749293_1748589 or NZ_CP043808_1_2447651_2446158 or NZ_CP043808_1_2898761_2900296.
- NADP + (R)-3-Hydroxybutanoyl-[acyl-carrier protein] <-> H+ + NADPH + Acetoacetyl-ACP in the cytosol. (3R)-3-Hydroxybutanoyl-[acyl-carrier protein]:NADP+ oxidoreductase (EC 2.3.1.86), encoded by NZ_CP043808_1_105929_107392 or NZ_CP043808_1_1749293_1748589 or NZ_CP043808_1_2447651_2446158 or NZ_CP043808_1_2898761_2900296.
- H+ + NADPH + (2E)-Dodecenoyl-[acp] -> NADP + Dodecanoyl-ACP in the cytosol. Dodecanoyl-[acyl-carrier protein]: malonyl-CoA C-acyltransferase(decarboxylating, oxoacyl- and enoyl-reducing and thioester-hydrolysing) (EC 2.3.1.86, 2.3.1.85), encoded by NZ_CP043808_1_105929_107392 or NZ_CP043808_1_2447651_2446158 or NZ_CP043808_1_2898761_2900296.
- H+ + NADH + trans-2,3-Dehydroacyl-[acyl-carrier protein] -> NAD + Acyl-[acyl-carrier protein] in the cytosol. acyl-[acyl-carrier-protein]:NAD+ oxidoreductase (EC 1.3.1.9), no gene assigned.
- H+ + NADPH + trans-2,3-Dehydroacyl-[acyl-carrier protein] -> NADP + Acyl-[acyl-carrier protein] in the cytosol. Acyl-[acyl-carrier protein]:NADP+ oxidoreductase (A-specific) (EC 1.3.1.10, 1.3.1.104, 1.3.1.39), no gene assigned.
- R-3-hydroxypalmitoyl-acyl-carrierprotein- <-> H2O + 2-Hexadecenoyl-[acyl-carrier protein] in the cytosol. (3R)-3-Hydroxypalmitoyl-[acyl-carrier protein] hydro-lyase (EC 4.2.1.59, 4.2.1.58, 4.2.1.60, 4.2.1.61), no gene assigned.
- H+ + NADH + (2E)-Octadecenoyl-[acp] -> NAD + Stearoyl-[acyl-carrier protein] in the cytosol. rxn07579 (EC 1.3.1.9), no gene assigned.
- H+ + Malonyl-acyl-carrierprotein- + cis-dec-3-enoyl-[acyl-carrier protein] -> CO2 + ACP + 3-oxo-cis-dodec-5-enoyl-[acyl-carrier protein] in the cytosol. 3-oxoacyl-[acyl-carrier-protein] synthase (n-C12:1) (EC 2.3.1.179, 2.3.1.41), encoded by NZ_CP043808_1_1949276_1950505.
- H+ + NADPH + 3-oxo-cis-dodec-5-enoyl-[acyl-carrier protein] <-> NADP + (R)-3-hydroxy-cis-dodec-5-enoyl-[acyl-carrier protein] in the cytosol. 3-oxoacyl-[acyl-carrier-protein] reductase (n-C12:1) (EC 1.1.1.100), encoded by NZ_CP043808_1_1749293_1748589.
- (R)-3-hydroxy-cis-dodec-5-enoyl-[acyl-carrier protein] -> H2O + trans-3-cis-5-dodecenoyl-[acyl-carrier protein] in the cytosol. 3-hydroxyacyl-[acyl-carrier-protein] dehydratase (n-C12:1) (EC 4.2.1.59, 4.2.1.58, 4.2.1.60, 4.2.1.61), no gene assigned.
- H+ + NADH + trans-3-cis-5-dodecenoyl-[acyl-carrier protein] <-> NAD + cis-dodec-5-enoyl-[acyl-carrier protein] in the cytosol. enoyl-[acyl-carrier-protein] reductase (NADH) (n-C12:1) (EC 1.3.1.9), no gene assigned.
- H+ + Malonyl-acyl-carrierprotein- + cis-dodec-5-enoyl-[acyl-carrier protein] -> CO2 + ACP + 3-oxo-cis-myristol-7-eoyl-[acyl-carrier protein] in the cytosol. 3-oxoacyl-[acyl-carrier-protein] synthase (n-C14:1) (EC 2.3.1.179, 2.3.1.41), encoded by NZ_CP043808_1_1949276_1950505.
- H+ + NADPH + 3-oxo-cis-myristol-7-eoyl-[acyl-carrier protein] <-> NADP + (R)-3-hydroxy-cis-myristol-7-eoyl-[acyl-carrier protein] in the cytosol. 3-oxoacyl-[acyl-carrier-protein] reductase (n-C14:1) (EC 1.1.1.100), encoded by NZ_CP043808_1_1749293_1748589.
- (R)-3-hydroxy-cis-myristol-7-eoyl-[acyl-carrier protein] -> H2O + trans-3-cis-7-myristoleoyl-[acyl-carrier protein] in the cytosol. 3-hydroxyacyl-[acyl-carrier-protein] dehydratase (n-C14:1) (EC 4.2.1.59, 4.2.1.58, 4.2.1.60, 4.2.1.61), no gene assigned.
- H+ + NADH + trans-3-cis-7-myristoleoyl-[acyl-carrier protein] <-> NAD + Tetradecenoyl-ACP in the cytosol. enoyl-[acyl-carrier-protein] reductase (NADH) (n-C14:1) (EC 1.3.1.9), no gene assigned.
- H+ + Malonyl-acyl-carrierprotein- + Tetradecenoyl-ACP -> CO2 + ACP + 3-oxo-cis-palm-9-eoyl-[acyl-carrier protein] in the cytosol. 3-oxoacyl-[acyl-carrier-protein] synthase (n-C16:1) (EC 2.3.1.179, 2.3.1.41), encoded by NZ_CP043808_1_1949276_1950505.
- H+ + NADPH + 3-oxo-cis-palm-9-eoyl-[acyl-carrier protein] <-> NADP + (R)-3-hydroxy-cis-palm-9-eoyl-[acyl-carrier protein] in the cytosol. 3-oxoacyl-[acyl-carrier-protein] reductase (n-C16:1) (EC 1.1.1.100), encoded by NZ_CP043808_1_1749293_1748589.
- (R)-3-hydroxy-cis-palm-9-eoyl-[acyl-carrier protein] -> H2O + trans-3-cis-9-palmitoleoyl-[acyl-carrier protein] in the cytosol. 3-hydroxyacyl-[acyl-carrier-protein] dehydratase (n-C16:1) (EC 4.2.1.59, 4.2.1.58, 4.2.1.60, 4.2.1.61), no gene assigned.
- H+ + NADH + trans-3-cis-9-palmitoleoyl-[acyl-carrier protein] <-> NAD + Hexadecenoyl-ACP in the cytosol. enoyl-[acyl-carrier-protein] reductase (NADH) (n-C16:1) (EC 1.3.1.9), no gene assigned.
- H+ + Malonyl-acyl-carrierprotein- + Hexadecenoyl-ACP -> CO2 + ACP + 3-oxo-cis-vacc-11-enoyl-[acyl-carrier protein] in the cytosol. 3-oxoacyl-[acyl-carrier-protein] synthase (n-C18:1) (EC 2.3.1.179, 2.3.1.41), encoded by NZ_CP043808_1_1949276_1950505.
- H+ + NADPH + 3-oxo-cis-vacc-11-enoyl-[acyl-carrier protein] <-> NADP + (R)-3-hydroxy-cis-vacc-11-enoyl-[acyl-carrier protein] in the cytosol. 3-oxoacyl-[acyl-carrier-protein] reductase (n-C18:1) (EC 1.1.1.100), encoded by NZ_CP043808_1_1749293_1748589.
- (R)-3-hydroxy-cis-vacc-11-enoyl-[acyl-carrier protein] -> H2O + trans-3-cis-11-vacceoyl-[acyl-carrier protein] in the cytosol. 3-hydroxyacyl-[acyl-carrier-protein] dehydratase (n-C18:1) (EC 4.2.1.59, 4.2.1.58, 4.2.1.60, 4.2.1.61), no gene assigned.
- H+ + NADH + trans-3-cis-11-vacceoyl-[acyl-carrier protein] <-> NAD + Octadecenoyl-ACP in the cytosol. enoyl-[acyl-carrier-protein] reductase (NADH) (n-C18:1) (EC 1.3.1.9), no gene assigned.
- 12 H+ + 8 NADPH + 4 Malonyl-acyl-carrierprotein- + Iso-C6:0 ACP -> 4 H2O + 4 CO2 + 8 NADP + 4 ACP + Iso-C14:0 ACP in the cytosol. b-ketoacyl synthetase (Iso-C14:0) (EC 2.3.1.179, 2.3.1.41), encoded by NZ_CP043808_1_1949276_1950505.
- 12 H+ + 8 NADPH + 4 Malonyl-acyl-carrierprotein- + Iso-C7:0 ACP -> 4 H2O + 4 CO2 + 8 NADP + 4 ACP + iso-C15:0 ACP in the cytosol. b-ketoacyl synthetase (Iso-C15:0) (EC 2.3.1.179, 2.3.1.41), encoded by NZ_CP043808_1_1949276_1950505.
- 15 H+ + 10 NADPH + 5 Malonyl-acyl-carrierprotein- + Fatty Acid (n-C5:0 ACP) -> 5 H2O + 5 CO2 + 10 NADP + 5 ACP + pentadecanoyl-ACP (n-C15:0ACP) in the cytosol. b-ketoacyl synthetase (C15:0) (EC 2.3.1.179, 2.3.1.41), encoded by NZ_CP043808_1_1949276_1950505.
- 15 H+ + 10 NADPH + 5 Malonyl-acyl-carrierprotein- + Iso-C6:0 ACP -> 5 H2O + 5 CO2 + 10 NADP + 5 ACP + Iso-C16:0 ACP in the cytosol. b-ketoacyl synthetase (Iso-C16:0) (EC 2.3.1.179, 2.3.1.41), encoded by NZ_CP043808_1_1949276_1950505.
- 18 H+ + 12 NADPH + 6 Malonyl-acyl-carrierprotein- + Fatty Acid (n-C5:0 ACP) -> 6 H2O + 6 CO2 + 12 NADP + 6 ACP + heptadecanoyl-ACP (n-C17:0ACP) in the cytosol. b-ketoacyl synthetase (C17:0) (EC 2.3.1.179, 2.3.1.41), encoded by NZ_CP043808_1_1949276_1950505.
- H+ + Malonyl-acyl-carrierprotein- -> CO2 + Acetyl-ACP in the cytosol. MALONYL-ACPDECARBOX-RXN (EC 2.3.1.179, 2.3.1.41), encoded by NZ_CP043808_1_1949276_1950505.
- H+ + Malonyl-acyl-carrierprotein- + Acetyl-ACP -> CO2 + Acetoacetyl-ACP + ACP in the cytosol. Acyl-[acyl-carrier-protein]:malonyl-[acyl-carrier-protein] C-acyltransferase (decarboxylating) (EC 2.3.1.180), encoded by NZ_CP043808_1_105929_107392 or NZ_CP043808_1_1947815_1948801 or NZ_CP043808_1_1949276_1950505 or NZ_CP043808_1_2447651_2446158 or NZ_CP043808_1_2898761_2900296.

Genes: NZ_CP043808_1_105929_107392, NZ_CP043808_1_2447651_2446158, NZ_CP043808_1_2898761_2900296, NZ_CP043808_1_1749293_1748589, NZ_CP043808_1_1947815_1948801, NZ_CP043808_1_1949276_1950505